D-galactose degradation I (Leloir pathway) in an organism or community that the file does not name
Subsystem of L_acidophilus_NCFM (cumbof/muODE), a genome-scale metabolic model of an organism or community that the file does not name. It holds 14 reactions and 5 genes.

1. UDPglucose 4-epimerase (rxn00214_c0), EC 5.1.3.2
   UDP-glucose <=> UDP-galactose  (cytosol)
   Genes: NC_006814_3_1387
   MetaNetX MNXR105057

2. UDPglucose:alpha-D-galactose-1-phosphate uridylyltransferase (rxn00701_c0), EC 2.7.7.12
   UDP-glucose + D-Galactose 1-phosphate <=> Glucose-1-phosphate + UDP-galactose  (cytosol)
   Genes: NC_006814_3_1377
   MetaNetX MNXR105090

3. alpha-D-Glucose 1-phosphate 1,6-phosphomutase (rxn00704_c0), EC 5.4.2.2
   Glucose-1-phosphate <=> D-glucose-6-phosphate  (cytosol)
   Genes: NC_006814_3_655
   KEGG R08639; MetaNetX MNXR102548

4. alpha-D-glucose 1,6-phosphomutase (rxn12204_c0), EC 5.4.2.2
   Glucose-1-phosphate <=> beta-D-Glucose 6-phosphate  (cytosol)
   Genes: NC_006814_3_655

5. UDP-N-acetyl-D-glucosamine 4-epimerase (rxn00295_c0), EC 5.1.3.2
   UDP-N-acetylglucosamine <=> UDP-N-acetyl-D-galactosamine  (cytosol)
   Genes: NC_006814_3_1387
   KEGG R00418; MetaNetX MNXR105027

6. D-Ribose 1,5-phosphomutase (rxn00778_c0), EC 5.4.2.2
   Ribose 1-phosphate <=> ribose-5-phosphate  (cytosol)
   Genes: NC_006814_3_655
   MetaNetX MNXR106810

7. D-glucose 1-epimerase (rxn01171_c0), EC 5.1.3.3
   D-Glucose <=> beta-D-Glucose  (cytosol)
   Genes: NC_006814_3_1376

8. dTDPglucose 4-epimerase (rxn02138_c0), EC 5.1.3.2
   dTDPglucose <=> dTDP-galactose  (cytosol)
   Genes: NC_006814_3_1387
   KEGG R02984; MetaNetX MNXR107867

9. alpha-D-Hexose 1-phosphate 1,6-phosphomutase (rxn02379_c0), EC 5.4.2.2
   alpha-D-Hexose 1-phosphate <=> alpha-D-Hexose 6-phosphate  (cytosol)
   Genes: NC_006814_3_655
   KEGG R03319; MetaNetX MNXR108091

10. aldose-1-epimerase (rxn08582_c0), EC 5.1.3.3
   beta D-Galactose <=> Galactose  (cytosol)
   Genes: NC_006814_3_1376
   MetaNetX MNXR99987

11. ATP:D-galactose 1-phosphotransferase (rxn00808_c0), EC 2.7.1.6
   ATP + Galactose => H+ + ADP + D-Galactose 1-phosphate  (cytosol)
   Genes: NC_006814_3_1378
   KEGG R01092; MetaNetX MNXR99985

12. D-Ribose 1,5-phosphomutase (rxn15115_c0), EC 5.4.2.2
   Ribose 1-phosphate <=> alpha-D-Ribose 5-phosphate  (cytosol)
   Genes: NC_006814_3_655

13. ATP:D-galactose 1-phosphotransferase (rxn15120_c0), EC 2.7.1.6
   ATP + beta D-Galactose => H+ + ADP + D-Galactose 1-phosphate  (cytosol)
   Genes: NC_006814_3_1378

14. ATP:D-galactose 1-phosphotransferase (rxn15121_c0), EC 2.7.1.6
   ATP + alpha-D-Galactose => H+ + ADP + D-Galactose 1-phosphate  (cytosol)
   Genes: NC_006814_3_1378

Genes: NC_006814_3_1387, NC_006814_3_1377, NC_006814_3_655, NC_006814_3_1378, NC_006814_3_1376